Transport in an organism or community that the file does not name
Subsystem of L_helveticus_CNRZ32 (BioSystemsUM/lab_models), a genome-scale metabolic model of an organism or community that the file does not name. It holds 85 reactions and 55 genes.
The model file names no subsystems; reactions are grouped by the subsystem or pathway that their identifiers have in BiGG, VMH, KEGG or MetaCyc, so a group may be only a fragment of its pathway.

reaction | equation | compartment | EC | gene rule | PMID
T_sym_Riboflavin: 1.0 Riboflavin (out) + 1.0 H+ (out) <=> 1.0 Riboflavin (in) + 1.0 H+ (in) | H+ [extracellular] + Riboflavin [extracellular] ⇌ H+ [cytoplasm] + Riboflavin [cytoplasm] | several | - | LHE_RS17070 | -
T_abc_Biotin: 1.0 ATP (CYTOP) + 1.0 H2O (CYTOP) + 1.0 Biotin (EXTR) => 1.0 ADP (CYTOP) + 1.0 Orthophosphate (CYTOP) + 1.0 Biotin (CYTOP) | ATP [cytoplasm] + Biotin [extracellular] + H2O [cytoplasm] → ADP [cytoplasm] + Biotin [cytoplasm] + H+ [cytoplasm] + Phosphate [cytoplasm] | several | - | (LHE_RS21785 and LHE_RS21790 and LHE_RS12965) or (LHE_RS21785 and LHE_RS21795 and LHE_RS12965) | -
T_abc_L_Aspartate: 1.0 ATP (CYTOP) + 1.0 H2O (CYTOP) + 1.0 L-Aspartate (EXTR) => 1.0 ADP (CYTOP) + 1.0 Orthophosphate (CYTOP) + 1.0 L-Aspartate (CYTOP) | L-Aspartate [extracellular] + ATP [cytoplasm] + H2O [cytoplasm] → ADP [cytoplasm] + L-Aspartate [cytoplasm] + H+ [cytoplasm] + Phosphate [cytoplasm] | several | - | (LHE_RS14915 and LHE_RS14905 and LHE_RS14920) or (LHE_RS14915 and LHE_RS14910 and LHE_RS14920) or (LHE_RS14945 and LHE_RS14905 and LHE_RS14920) or (LHE_RS14945 and LHE_RS14910 and LHE_RS14920) | -
T_diff_O2: O2 (EXTR) <=> O2 (CYTOP) | O2 [extracellular] ⇌ O2 [cytoplasm] | several | - | - | -
T_diff_H2O: H2O (EXTR) <=> H2O (CYTOP) | H2O [extracellular] ⇌ H2O [cytoplasm] | several | - | - | -
T_sym_L_Lysine: 1.0 L-Lysine (out) + 1.0 H+ (out) => 1.0 L-Lysine (in) + 1.0 H+ (in) | H+ [extracellular] + L-Lysine [extracellular] → H+ [cytoplasm] + L-Lysine [cytoplasm] | several | - | LHE_RS12550 | -
T_sym_Glycine: 1.0 Glycine (out) + 1.0 H+ (out) => 1.0 Glycine (in) + 1.0 H+ (in) | Glycine [extracellular] + H+ [extracellular] → Glycine [cytoplasm] + H+ [cytoplasm] | several | - | LHE_RS12545 or LHE_RS12550 or LHE_RS14220 | -
T_PEP_Mannose: 1.0 Phosphoenolpyruvate (in) + 1.0 D-Mannose (out) => 1.0 D-Mannose 6-phosphate (in) + 1.0 Pyruvate (in) | D-Mannose [extracellular] + Phosphoenolpyruvate [cytoplasm] → D-Mannose 6-phosphate [cytoplasm] + Pyruvate [cytoplasm] | several | - | LHE_RS14200 and LHE_RS14190 and LHE_RS14195 and LHE_RS15245 and LHE_RS15250 | -
T_sym__S__Lactate: (S)-Lactate (EXTR) + H+ (EXTR) <=> (S)-Lactate (CYTOP) + H+ (CYTOP) | H+ [extracellular] + L-Lactate [extracellular] ⇌ H+ [cytoplasm] + L-Lactate [cytoplasm] | several | - | - | -
T_sym_L_Tyrosine: 1.0 L-Tyrosine (out) + 1.0 H+ (out) <=> 1.0 L-Tyrosine (in) + 1.0 H+ (in) | H+ [extracellular] + L-Tyrosine [extracellular] ⇌ H+ [cytoplasm] + L-Tyrosine [cytoplasm] | several | - | LHE_RS14710 or LHE_RS17725 | -
T_diff_4_Aminobenzoate: 4-Aminobenzoate (EXTR) <=> 4-Aminobenzoate (CYTOP) | 4-Aminobenzoate [extracellular] ⇌ 4-Aminobenzoate [cytoplasm] | several | - | - | -
T_diff_Tetradecanoic_acid: Tetradecanoic acid (EXTR) => Tetradecanoic acid (CYTOP) | Tetradecanoic acid [extracellular] → Tetradecanoic acid [cytoplasm] | several | - | - | -
T_diff_2_Hydroxybutanoic_acid: 2-Hydroxybutanoic acid (CYTOP) <=> 2-Hydroxybutanoic acid (EXTR) | 2 Hydroxybutyrate [cytoplasm] ⇌ 2 Hydroxybutyrate [extracellular] | several | - | - | -
T_abc_L_Glutamate: 1.0 ATP (CYTOP) + 1.0 H2O (CYTOP) + 1.0 L-Glutamate (EXTR) => 1.0 ADP (CYTOP) + 1.0 Orthophosphate (CYTOP) + 1.0 L-Glutamate (CYTOP) | ATP [cytoplasm] + L-Glutamate [extracellular] + H2O [cytoplasm] → ADP [cytoplasm] + L-Glutamate [cytoplasm] + H+ [cytoplasm] + Phosphate [cytoplasm] | several | - | (LHE_RS14915 and LHE_RS14905 and LHE_RS14920) or (LHE_RS14915 and LHE_RS14910 and LHE_RS14920) or (LHE_RS14945 and LHE_RS14905 and LHE_RS14920) or (LHE_RS14945 and LHE_RS14910 and LHE_RS14920) | -
T_PEP_Salicin: 1.0 Phosphoenolpyruvate (in) + 1.0 Salicin (out) => 1.0 Salicin 6-phosphate (in) + 1.0 Pyruvate (in) | Phosphoenolpyruvate [cytoplasm] + Salicin [extracellular] → Pyruvate [cytoplasm] + Salicin 6-phosphate [cytoplasm] | several | - | LHE_RS15250 and LHE_RS15650 and LHE_RS15245 | -
T_abc_beta_D_Fructose: 1.0 ATP (CYTOP) + 1.0 H2O (CYTOP) + 1.0 beta-D-Fructose (EXTR) => 1.0 ADP (CYTOP) + 1.0 Orthophosphate (CYTOP) + 1.0 beta-D-Fructose (CYTOP) | ATP [cytoplasm] + Beta-D-fructose [extracellular] + H2O [cytoplasm] → ADP [cytoplasm] + Beta-D-fructose [cytoplasm] + H+ [cytoplasm] + Phosphate [cytoplasm] | several | - | LHE_RS14915 and LHE_RS14905 and LHE_RS14920 | -
T_sym_L_Phenylalanine: 1.0 L-Phenylalanine (out) + 1.0 H+ (out) => 1.0 L-Phenylalanine (in) + 1.0 H+ (in) | H+ [extracellular] + L-Phenylalanine [extracellular] → H+ [cytoplasm] + L-Phenylalanine [cytoplasm] | several | - | LHE_RS17725 or LHE_RS14710 | -
T_sym_L_Alanine: 1.0 L-Alanine (out) + 1.0 H+ (out) => 1.0 L-Alanine (in) + 1.0 H+ (in) | L-Alanine [extracellular] + H+ [extracellular] → L-Alanine [cytoplasm] + H+ [cytoplasm] | several | - | LHE_RS12545 or LHE_RS12550 or LHE_RS14220 | -
T_sym_Lactose: 1.0 Lactose (out) + 1.0 H+ (out) <=> 1.0 Lactose (in) + 1.0 H+ (in) | H+ [extracellular] + Lactose [extracellular] ⇌ H+ [cytoplasm] + Lactose [cytoplasm] | several | - | LHE_RS19945 | -
TO1000322: 1.0 L-Isoleucine (out) + 1.0 H+ (out) => 1.0 L-Isoleucine (in) + 1.0 H+ (in) | H+ [extracellular] + L-Isoleucine [extracellular] → H+ [cytoplasm] + L-Isoleucine [cytoplasm] | several | - | LHE_RS17795 | -
T_sym_Orotate: 1.0 Orotate (out) + 1.0 H+ (out) => 1.0 Orotate (in) + 1.0 H+ (in) | H+ [extracellular] + Orotate [extracellular] → H+ [cytoplasm] + Orotate [cytoplasm] | several | - | LHE_RS22245 or LHE_RS22690 or LHE_RS22665 or LHE_RS22640 | -
T_sym_L_Histidine: 1.0 L-Histidine (out) + 1.0 H+ (out) => 1.0 L-Histidine (in) + 1.0 H+ (in) | H+ [extracellular] + L-Histidine [extracellular] → H+ [cytoplasm] + L-Histidine [cytoplasm] | several | - | LHE_RS17725 or LHE_RS14710 | -
T_diff__9Z__Hexadecenoic_acid: (9Z)-Hexadecenoic acid (EXTR) => (9Z)-Hexadecenoic acid (CYTOP) | Hexadecenoic acid [extracellular] → Hexadecenoic acid [cytoplasm] | several | - | - | -
TO1000107: 1.0 L-Leucine (out) + 1.0 H+ (out) => 1.0 L-Leucine (in) + 1.0 H+ (in) | H+ [extracellular] + L-Leucine [extracellular] → H+ [cytoplasm] + L-Leucine [cytoplasm] | several | - | LHE_RS17795 | -
T_diff_Glycolaldehyde: Glycolaldehyde (EXTR) <=> Glycolaldehyde (CYTOP) | Glycolaldehyde [extracellular] ⇌ Glycolaldehyde [cytoplasm] | several | - | - | -
T_sym_Inosine: 1.0 Inosine (out) + 1.0 H+ (out) => 1.0 Inosine (in) + 1.0 H+ (in) | H+ [extracellular] + Inosine [extracellular] → H+ [cytoplasm] + Inosine [cytoplasm] | several | - | LHE_RS22245 or LHE_RS22690 or LHE_RS22665 or LHE_RS22640 | -
TZ4000001: 1.0 Phosphoenolpyruvate (in) + 1.0 beta-D-Fructose (out) => 1.0 Pyruvate (in) + 1.0 D-Fructose 6-phosphate (in) | Beta-D-fructose [extracellular] + Phosphoenolpyruvate [cytoplasm] → D-Fructose 1-phosphate [cytoplasm] + Pyruvate [cytoplasm] | several | - | (LHE_RS14200 and LHE_RS14190 and LHE_RS14195) or LHE_RS11695 | -
T_diff_Octadecanoic_acid: Octadecanoic acid (EXTR) => Octadecanoic acid (CYTOP) | Octadecanoate (n-C18:0) [extracellular] → Octadecanoate (n-C18:0) [cytoplasm] | several | - | - | -
T_sym_Hydroquinone: Hydroquinone (EXTR) + H+ (EXTR) <=> Hydroquinone (CYTOP) + H+ (CYTOP) | H+ [extracellular] + Hydroquinone [extracellular] ⇌ H+ [cytoplasm] + Hydroquinone [cytoplasm] | several | - | - | -
T_PEP_Arbutin: 1.0 Phosphoenolpyruvate (in) + 1.0 Arbutin (out) => 1.0 Arbutin 6-phosphate (in) + 1.0 Pyruvate (in) | Arbutin [extracellular] + Phosphoenolpyruvate [cytoplasm] → Arbutin 6-phosphate [cytoplasm] + Pyruvate [cytoplasm] | several | - | LHE_RS15250 and LHE_RS15650 and LHE_RS15245 | -
T_sym__R__Lactate: (R)-Lactate (EXTR) + H+ (EXTR) <=> (R)-Lactate (CYTOP) + H+ (CYTOP) | H+ [extracellular] + D-Lactate [extracellular] ⇌ H+ [cytoplasm] + D-Lactate [cytoplasm] | several | - | - | -
T_diff_Methanethiol: Methanethiol (in) <=> Methanethiol (out) | Methanethiol [cytoplasm] ⇌ Methanethiol [extracellular] | several | - | - | -
T_diff_Nicotinate: 1.0 Nicotinate (out) <=> 1.0 Nicotinate (in) | Nicotinate [extracellular] ⇌ Nicotinate [cytoplasm] | several | - | - | -
T_abc_L_Methionine: 1.0 ATP (CYTOP) + 1.0 H2O (CYTOP) + 1.0 L-Methionine (EXTR) => 1.0 ADP (CYTOP) + 1.0 Orthophosphate (CYTOP) + 1.0 L-Methionine (CYTOP) | ATP [cytoplasm] + H2O [cytoplasm] + L-Methionine [extracellular] → ADP [cytoplasm] + H+ [cytoplasm] + L-Methionine [cytoplasm] + Phosphate [cytoplasm] | several | - | LHE_RS21640 and LHE_RS16645 and LHE_RS16650 | -
TO1000207: 1.0 Guanine (out) + 1.0 H+ (out) => 1.0 Guanine (in) + 1.0 H+ (in) | Guanine [extracellular] + H+ [extracellular] → Guanine [cytoplasm] + H+ [cytoplasm] | several | - | LHE_RS22245 or LHE_RS22690 or LHE_RS22665 or LHE_RS22640 | -
T_PEP_Sucrose: 1.0 Phosphoenolpyruvate (in) + 1.0 Sucrose (out) => 1.0 Sucrose 6-phosphate (in) + 1.0 Pyruvate (in) | Phosphoenolpyruvate [cytoplasm] + Sucrose [extracellular] → Pyruvate [cytoplasm] + Sucrose 6-phosphate [cytoplasm] | several | - | LHE_RS15250 and LHE_RS15650 and LHE_RS15245 | -
T_sym_L_Proline: 1.0 L-Proline (out) + 1.0 H+ (out) => 1.0 L-Proline (in) + 1.0 H+ (in) | H+ [extracellular] + L-Proline [extracellular] → H+ [cytoplasm] + L-Proline [cytoplasm] | several | - | LHE_RS20695 | -
T_diff_Pyridoxal: Pyridoxal (EXTR) <=> Pyridoxal (CYTOP) | Pyridoxal [extracellular] ⇌ Pyridoxal [cytoplasm] | several | - | - | -
T_ant_L_Threonine: 1.0 L-Threonine (out) + H+ (in) <=> 1.0 L-Threonine (in) + H+(out) | H+ [cytoplasm] + L-Threonine [extracellular] ⇌ H+ [extracellular] + L-Threonine [cytoplasm] | several | - | LHE_RS16860 | -
TO1000151: 1.0 H+ (out) + 1.0 Thymine (out) => 1.0 H+ (in) + 1.0 Thymine (in) | H+ [extracellular] + Thymine [extracellular] → H+ [cytoplasm] + Thymine [cytoplasm] | several | - | LHE_RS22245 or LHE_RS14985 | -
T_abc_Maltose: 1.0 ATP (CYTOP) + 1.0 H2O (CYTOP) + 1.0 Maltose (EXTR) => 1.0 ADP (CYTOP) + 1.0 Orthophosphate (CYTOP) + 1.0 Maltose (CYTOP) | ATP [cytoplasm] + H2O [cytoplasm] + Maltose [extracellular] → ADP [cytoplasm] + H+ [cytoplasm] + Maltose [cytoplasm] + Phosphate [cytoplasm] | several | - | LHE_RS12750 and LHE_RS12745 and LHE_RS12740 and LHE_RS12735 | -
TO1000226: 1.0 Hypoxanthine (out) + 1.0 H+ (out) => 1.0 Hypoxanthine (in) + 1.0 H+ (in) | H+ [extracellular] + Hypoxanthine [extracellular] → H+ [cytoplasm] + Hypoxanthine [cytoplasm] | several | - | LHE_RS22245 or LHE_RS22690 or LHE_RS22665 or LHE_RS22640 | -
T_sym_L_Threonine: 1.0 L-Threonine (out) + 1.0 H+ (out) => 1.0 L-Threonine (in) + 1.0 H+ (in) | H+ [extracellular] + L-Threonine [extracellular] → H+ [cytoplasm] + L-Threonine [cytoplasm] | several | - | LHE_RS17725 or LHE_RS14710 | -
TR0000242: 1.0 HCO3- (out) <=> 1.0 HCO3- (in) | Bicarbonate [extracellular] ⇌ Bicarbonate [cytoplasm] | several | - | LHE_RS18850 or LHE_RS21200 | -
T_abc_Thiamine: 1.0 ATP (CYTOP) + 1.0 H2O (CYTOP) + 1.0 Thiamine (EXTR) => 1.0 ADP (CYTOP) + 1.0 Orthophosphate (CYTOP) + 1.0 Thiamine (CYTOP) | ATP [cytoplasm] + H2O [cytoplasm] + Thiamin [extracellular] → ADP [cytoplasm] + H+ [cytoplasm] + Phosphate [cytoplasm] + Thiamin [cytoplasm] | several | - | LHE_RS21785 and LHE_RS21790 | -
TO3000009: 1.0 H2O (in) + 1.0 ATP (in) + 1.0 Orthophosphate (out) => 1.0 ADP (in) + 1.0 Orthophosphate (in) | ATP [cytoplasm] + H2O [cytoplasm] + Phosphate [extracellular] → ADP [cytoplasm] + H+ [cytoplasm] + 2 Phosphate [cytoplasm] | several | - | LHE_RS12260 or LHE_RS21550 or LHE_RS21530 or LHE_RS21535 or LHE_RS21545 | -
T_sym_L_Glutamate: 1.0 L-Glutamate (out) + 1.0 H+ (out) => 1.0 L-Glutamate (in) + 1.0 H+ (in) | L-Glutamate [extracellular] + H+ [extracellular] → L-Glutamate [cytoplasm] + H+ [cytoplasm] | several | - | LHE_RS13890 or LHE_RS13495 | -
T_abc_L_Histidine: 1.0 ATP (CYTOP) + 1.0 H2O (CYTOP) + 1.0 L-Histidine (EXTR) => 1.0 ADP (CYTOP) + 1.0 Orthophosphate (CYTOP) + 1.0 L-Histidine (CYTOP) | ATP [cytoplasm] + H2O [cytoplasm] + L-Histidine [extracellular] → ADP [cytoplasm] + H+ [cytoplasm] + L-Histidine [cytoplasm] + Phosphate [cytoplasm] | several | - | LHE_RS14915 and LHE_RS14905 and LHE_RS14920 | -
TZ4000005: 1.0 Phosphoenolpyruvate + 1.0 alpha-D-Glucose => 1.0 Pyruvate + 1.0 alpha-D-Glucose 6-phosphate | Alpha D-glucose [extracellular] + Phosphoenolpyruvate [cytoplasm] → Alpha-D-glucose 6 phosphate [cytoplasm] + Pyruvate [cytoplasm] | several | - | LHE_RS14195 and LHE_RS14200 and LHE_RS14190 | -
T_diff_Acetaldehyde: Acetaldehyde (EXTR) <=> Acetaldehyde (CYTOP) | Acetaldehyde [extracellular] ⇌ Acetaldehyde [cytoplasm] | several | - | - | -
T_abc_L_Glutamine: 1.0 ATP (CYTOP) + 1.0 H2O (CYTOP) + 1.0 L-Glutamine (EXTR) => 1.0 ADP (CYTOP) + 1.0 Orthophosphate (CYTOP) + 1.0 L-Glutamine (CYTOP) | ATP [cytoplasm] + L-Glutamine [extracellular] + H2O [cytoplasm] → ADP [cytoplasm] + L-Glutamine [cytoplasm] + H+ [cytoplasm] + Phosphate [cytoplasm] | several | - | (LHE_RS14915 and LHE_RS14905 and LHE_RS14920) or (LHE_RS14915 and LHE_RS14910 and LHE_RS14920) or (LHE_RS14945 and LHE_RS14905 and LHE_RS14920) or (LHE_RS14945 and LHE_RS14910 and LHE_RS14920) | -
T_sym_Pantothenate: 1.0 H (EXTR) + 1.0 Pantothenate (EXTR) => 1.0 H+ (CYTOP) + 1.0 Pantothenate (CYTOP) | H+ [extracellular] + (R)-Pantothenate [extracellular] → H+ [cytoplasm] + (R)-Pantothenate [cytoplasm] | several | - | - | -
TO1000156: 1.0 L-Valine (out) + 1.0 H+ (out) => 1.0 L-Valine (in) + 1.0 H+ (in) | H+ [extracellular] + L-Valine [extracellular] → H+ [cytoplasm] + L-Valine [cytoplasm] | several | - | LHE_RS17795 | -
T_sym_Salicyl_alcohol: 1.0 Salicyl alcohol (out) + 1.0 H+ (out) <=> 1.0 Salicyl alcohol (in) + 1.0 H+ (in) | 2-(Hydroxymethyl)phenol [extracellular] + H+ [extracellular] ⇌ 2-(Hydroxymethyl)phenol [cytoplasm] + H+ [cytoplasm] | several | - | - | -
T_sym_Acetate: Acetate (EXTR) + H+ (EXTR) <=> Acetate (CYTOP) + H+ (CYTOP) | Acetate [extracellular] + H+ [extracellular] ⇌ Acetate [cytoplasm] + H+ [cytoplasm] | several | - | - | -
T_sym_Formate: Formate (EXTR) + H+ (EXTR) <=> Formate (CYTOP) + H+ (CYTO) | Formate [extracellular] + H+ [extracellular] ⇌ Formate [cytoplasm] + H+ [cytoplasm] | several | - | - | -
T_PEP_alpha_alpha_Trehalose: 1.0 Phosphoenolpyruvate (in) + 1.0 alpha,alpha-Trehalose (out) => 1.0 alpha,alpha-Trehalose 6-phosphate (in) + 1.0 Pyruvate (in) | Phosphoenolpyruvate [cytoplasm] + Trehalose [extracellular] → Pyruvate [cytoplasm] + Alpha,alpha-Trehalose 6-phosphate [cytoplasm] | several | - | LHE_RS17540 or LHE_RS15650 | -
T_diff_Hexadecanoic_acid: Hexadecanoic acid (EXTR) => Hexadecanoic acid (CYTOP) | Hexadecanoate (n-C16:0) [extracellular] → Hexadecanoate (n-C16:0) [cytoplasm] | several | - | - | -
T_sym_Citrate: 1.0 Citrate (out) + 1.0 H+ (out) => 1.0 Citrate (in) + 1.0 H+ (in) | Citrate [extracellular] + H+ [extracellular] → Citrate [cytoplasm] + H+ [cytoplasm] | several | - | LHE_RS16775 | -
T_PEP_Maltose: 1.0 Phosphoenolpyruvate (in) + 1.0 Maltose (out) => 1.0 Maltose 6-phosphate (in) + 1.0 Pyruvate (in) | Maltose [extracellular] + Phosphoenolpyruvate [cytoplasm] → Maltose 6-phosphate [cytoplasm] + Pyruvate [cytoplasm] | several | - | LHE_RS15245 and LHE_RS15250 and LHE_RS17540 | -
TO1000128: 1.0 Adenine (out) + 1.0 H+ (out) => 1.0 Adenine (in) + 1.0 H+ (in) | Adenine [extracellular] + H+ [extracellular] → Adenine [cytoplasm] + H+ [cytoplasm] | several | - | LHE_RS22245 or LHE_RS22690 or LHE_RS22665 or LHE_RS22640 | -
T_abc_L_Lysine: 1.0 ATP (CYTOP) + 1.0 H2O (CYTOP) + 1.0 L-Lysine (EXTR) => 1.0 ADP (CYTOP) + 1.0 Orthophosphate (CYTOP) + 1.0 L-Lysine (CYTOP) | ATP [cytoplasm] + H2O [cytoplasm] + L-Lysine [extracellular] → ADP [cytoplasm] + H+ [cytoplasm] + L-Lysine [cytoplasm] + Phosphate [cytoplasm] | several | - | LHE_RS14915 and LHE_RS14905 and LHE_RS14920 | -
T_sym_alpha_D_Glucose: 1.0 alpha-D-Glucose (out) + 1.0 H+ (out) => 1.0 alpha-D-Glucose (in) + 1.0 H+ (in) | Alpha D-glucose [extracellular] + H+ [extracellular] → Alpha D-glucose [cytoplasm] + H+ [cytoplasm] | several | - | LHE_RS12870 or LHE_RS19395 or LHE_RS21660 | -
T_sym_beta_D_Galactose_1: 1.0 beta-D-Galactose (out) + 1.0 H+ (out) <=> 1.0 beta-D-Galactose (in) + 1.0 H+ (in) | Beta D-Galactose [extracellular] + H+ [extracellular] ⇌ Beta D-Galactose [cytoplasm] + H+ [cytoplasm] | several | - | LHE_RS19945 | -
T_diff__9Z__Octadecenoic_acid: (9Z)-Octadecenoic acid (EXTR) => (9Z)-Octadecenoic acid (CYTOP) | Octadecenoate (n-C18:1) [extracellular] → Octadecenoate (n-C18:1) [cytoplasm] | several | - | - | -
T_sym_Folate: 1.0 Folate (out) + H+ (out) <=> 1.0 Folate (in) + H+ (in) | Folate [extracellular] + H+ [extracellular] ⇌ Folate [cytoplasm] + H+ [cytoplasm] | several | - | - | -
T_sym_alpha_D_Galactose: 1.0 alpha-D-Galactose (out) + 1.0 H+ (out) <=> 1.0 alpha-D-Galactose (in) + 1.0 H+ (in) | Alpha D galactose [extracellular] + H+ [extracellular] ⇌ Alpha D galactose [cytoplasm] + H+ [cytoplasm] | several | - | LHE_RS19945 | -
T_sym_L_Cysteine: 1.0 L-Cysteine (out) + 1.0 H+ (out) => 1.0 L-Cysteine (in) + 1.0 H+ (in) | L-Cysteine [extracellular] + H+ [extracellular] → L-Cysteine [cytoplasm] + H+ [cytoplasm] | several | - | - | -
TZ4000004: 1.0 Phosphoenolpyruvate (in) + 1.0 beta-D-Glucose (out) => 1.0 beta-D-Glucose 1-phosphate (in) + 1.0 Pyruvate (in) | Beta-D-Glucose [extracellular] + Phosphoenolpyruvate [cytoplasm] → Beta D Glucose 1 phosphate [cytoplasm] + Pyruvate [cytoplasm] | several | - | LHE_RS14195 and LHE_RS14200 and LHE_RS14190 | -
T_sym_beta_D_Glucose: 1.0 beta-D-Glucose (out) + 1.0 H+ (out) => 1.0 H+ (in) + 1.0 beta-D-Glucose (in) | Beta-D-Glucose [extracellular] + H+ [extracellular] → Beta-D-Glucose [cytoplasm] + H+ [cytoplasm] | several | - | LHE_RS12870 or LHE_RS19395 or LHE_RS21660 | -
TO1000092: 1.0 Uracil (out) + 1.0 H+ (out) => 1.0 Uracil (in) + 1.0 H+ (in) | H+ [extracellular] + Uracil [extracellular] → H+ [cytoplasm] + Uracil [cytoplasm] | several | - | LHE_RS22245 or LHE_RS14985 | -
TR0000268: 1.0 Thiosulfate (out) <=> 1.0 Thiosulfate (in) | Thiosulfate [extracellular] ⇌ Thiosulfate [cytoplasm] | several | - | LHE_RS18850 or LHE_RS21200 | -
TR0000239: 1.0 Hydrogen sulfide (out) <=> 1.0 Hydrogen sulfide (in) | Hydrogen sulfide [extracellular] ⇌ Hydrogen sulfide [cytoplasm] | several | - | LHE_RS18850 or LHE_RS21200 | -
T_abc_L_Arginine: 1.0 ATP (CYTOP) + 1.0 H2O (CYTOP) + 1.0 L-Arginine (EXTR) => 1.0 ADP (CYTOP) + 1.0 Orthophosphate (CYTOP) + 1.0 L-Arginine (CYTOP) | L-Arginine [extracellular] + ATP [cytoplasm] + H2O [cytoplasm] → ADP [cytoplasm] + L-Arginine [cytoplasm] + H+ [cytoplasm] + Phosphate [cytoplasm] | several | - | LHE_RS14915 and LHE_RS14905 and LHE_RS14920 | -
T_sym_L_Aspartate: 1.0 L-Aspartate (out) + 1.0 H+ (out) => 1.0 L-Aspartate (in) + 1.0 H+ (in) | L-Aspartate [extracellular] + H+ [extracellular] → L-Aspartate [cytoplasm] + H+ [cytoplasm] | several | - | LHE_RS13890 or LHE_RS13495 | -
T_sym_L_Serine: 1.0 L-Serine (out) + 1.0 H+ (out) => 1.0 L-Serine (in) + 1.0 H+ (in) | H+ [extracellular] + L-Serine [extracellular] → H+ [cytoplasm] + L-Serine [cytoplasm] | several | - | LHE_RS12545 or LHE_RS12550 or LHE_RS14220 | -
T_diff_Ethanol: Ethanol (EXTR) <=> Ethanol (CYTOP) | Ethanol [extracellular] ⇌ Ethanol [cytoplasm] | several | - | - | -
T_sym_L_Asparagine: 1.0 L-Asparagine (out) + 1.0 H+ (out) => 1.0 L-Asparagine (in) + 1.0 H+ (in) | L-Asparagine [extracellular] + H+ [extracellular] → L-Asparagine [cytoplasm] + H+ [cytoplasm] | several | - | - | -
T_ch_Ammonia: Ammonia (EXTR) <=> Ammonia (CYTOP) | Ammonium [cytoplasm] ⇌ Ammonium [extracellular] | several | - | LHE_RS22680 | -
T_uni_Autoinducer2: Autoinducer 2 (CYTOP) => Autoinducer 2 (EXTR) | (2R,4S)-2-methyl-2,3,3,4-tetrahydroxytetrahydrofuran [cytoplasm] → (2R,4S)-2-methyl-2,3,3,4-tetrahydroxytetrahydrofuran [extracellular] | several | - | LHE_RS15325 | -
T_diff_CO2: CO2 (EXTR) <=> CO2 (CYTOP) | CO2 [extracellular] ⇌ CO2 [cytoplasm] | several | - | - | -
T_ant_Succinate_Citrate: 1.0 Succinate (in) + 1.0 Citrate (out) => 1.0 Succinate (out) + 1.0 Citrate (in) | Citrate [extracellular] + Succinate [cytoplasm] → Citrate [cytoplasm] + Succinate [extracellular] | several | - | LHE_RS16775 | -
T_sym_Succinate: 1.0 Succinate (out) + 1.0 H+ (out) <=> 1.0 Succinate (in) + 1.0 H+ (in) | H+ [extracellular] + Succinate [extracellular] ⇌ H+ [cytoplasm] + Succinate [cytoplasm] | several | - | LHE_RS16775 | -
T_sym_L_Tryptophan: 1.0 L-Tryptophan (out) + 1.0 H+ (out) => 1.0 L-Tryptophan (in) + 1.0 H+ (in) | H+ [extracellular] + L-Tryptophan [extracellular] → H+ [cytoplasm] + L-Tryptophan [cytoplasm] | several | - | LHE_RS17725 or LHE_RS14710 | -
TI0000065: 1.0 L-Tryptophan (in) => 1.0 L-Tryptophan (out) | L-Tryptophan [cytoplasm] → L-Tryptophan [extracellular] | several | - | LHE_RS15745 | -

Genes: LHE_RS17070, LHE_RS21785, LHE_RS21790, LHE_RS12965, LHE_RS21795, LHE_RS14915, LHE_RS14905, LHE_RS14920, LHE_RS14910, LHE_RS14945, LHE_RS16775, LHE_RS12550, LHE_RS12545, LHE_RS14220, LHE_RS14200, LHE_RS14190, LHE_RS14195, LHE_RS15245, LHE_RS15250, LHE_RS14710, LHE_RS17725, LHE_RS15650, LHE_RS19945, LHE_RS17795, LHE_RS22245, LHE_RS22690, LHE_RS22665, LHE_RS22640, LHE_RS11695, LHE_RS21640, LHE_RS16645, LHE_RS16650, LHE_RS20695, LHE_RS16860, LHE_RS14985, LHE_RS12750, LHE_RS12745, LHE_RS12740, LHE_RS12735, LHE_RS18850, LHE_RS21200, LHE_RS12260, LHE_RS21550, LHE_RS21530, LHE_RS21535, LHE_RS21545, LHE_RS13890, LHE_RS13495, LHE_RS17540, LHE_RS12870, LHE_RS19395, LHE_RS21660, LHE_RS15745, LHE_RS22680, LHE_RS15325